Published model iSB619: UREA CYCLE
Organism: Staphylococcus aureus subsp. aureus N315
1 reaction and 7 genes.
The model file names no subsystems; reactions are grouped by the subsystem or pathway that their identifiers have in BiGG, VMH, KEGG or MetaCyc, so a group may be only a fragment of its pathway.

1. urease, EC 3.5.1.5
   H2O + 2 H+ + Urea -> CO2 + 2 Ammonium  (cytosol)
   Genes: SA2083 and SA2086 and SA2084 and SA2087 and SA2088 and SA2082 and SA2085